model_Lplantarum_diamond_sampler (BioSystemsUM/merlinv4_paper): Chloroalkane and chloroalkene degradation
Organism: Lactiplantibacillus plantarum WCFS1
7 reactions and 2 genes.

reaction | equation | compartment | EC | gene rule | PMID
cis-3-Chloro-2-propene-1-ol + NAD+ <=> cis-3-Chloroallyl aldehyde + NADH + H+ | cis-3-Chloro-2-propene-1-ol + NAD+ <=> H+ + NADH + cis-3-Chloroallyl aldehyde | inside | 1.1.1.1 | lp_2873 | -
cis-3-Chloroallyl aldehyde + H2O <=> cis-3-Chloroacrylic acid + 2 H+ | H2O + cis-3-Chloroallyl aldehyde <=> 2 H+ + cis-3-Chloroacrylic acid | inside | 1.2.1.3 | lp_2873 | -
trans-3-Chloro-2-propene-1-ol + NAD+ <=> trans-3-Chloroallyl aldehyde + NADH + H+ | trans-3-Chloro-2-propene-1-ol + NAD+ <=> H+ + trans-3-Chloroallyl aldehyde + NADH | inside | 1.1.1.1 | lp_2873 | -
trans-3-Chloroallyl aldehyde + H2O <=> trans-3-Chloroacrylic acid + 2 H+ | H2O + trans-3-Chloroallyl aldehyde <=> 2 H+ + trans-3-Chloroacrylic acid | inside | 1.2.1.3 | lp_2873 | -
Trichloroethanol <=> Chloral | Trichloroethanol <=> Chloral | inside | - | - | -
Chloroacetaldehyde + NAD+ + H2O <=> Chloroacetic acid + NADH + H+ | H2O + NAD+ + Chloroacetaldehyde <=> H+ + NADH + Chloroacetic acid | inside | 1.2.1.3 | lp_2873 | -
Chloroacetic acid + H2O <=> Glycolate + Hydrochloric acid | H2O + Chloroacetic acid <=> Glycolate + Hydrochloric acid | inside | 3.8.1.3, 3.8.1.2 | lp_2835 | -

Genes: lp_2873, lp_2835